Riboflavin metabolism in Nonlabens dokdonensis (strain DSM 17205 / KCTC 12402 / DSW-6)
Subsystem of Path2Models BMID000000142104, a genome-scale metabolic model of Nonlabens dokdonensis (strain DSM 17205 / KCTC 12402 / DSW-6). It holds 9 reactions and 5 genes.
The model assigns no subsystems; reactions are grouped by the KEGG pathway of their KEGG reaction, so a group may be only a fragment of its pathway. Arrows are two-way because the pipeline did not curate directions.

reaction | equation | compartment | EC | gene rule | PMID
ATP:FMN adenylyltransferase | H(+) + ATP + flavin mononucleotide <=> diphosphate(3-) + FAD | intracellular | 2.7.7.2 | DDD_0998 | -
GTP 7,8-8,9-dihydrolase (diphosphate-forming) | 3 H2O + GTP <=> 2 H(+) + diphosphate(3-) + formate + 2,5-diamino-4-hydroxy-6-(5-phosphonatoribosylamino)pyrimidine(3-) | intracellular | 3.5.4.25 | DDD_3521 | -
2,5-Diamino-6-hydroxy-4-(5-phosphoribosylamino)-pyrimidine 2-aminohydrolase | H(+) + H2O + 2,5-diamino-4-hydroxy-6-(5-phosphonatoribosylamino)pyrimidine(3-) <=> NH4(+) + 5-amino-6-(5-phospho-D-ribosylamino)uracil | intracellular | 3.5.4.26 | DDD_3614 | -
5-amino-6-(5-phosphoribitylamino)uracil:NADP+ 1'-oxidoreductase | H(+) + 5-amino-6-(5-phospho-D-ribosylamino)uracil + NADPH <=> 5-amino-6-(5-phospho-D-ribitylamino)uracil + NADP(+) | intracellular | 1.1.1.193 | DDD_3614 | -
D-ribulose 5-phosphate formate-lyase (L-3,4-dihydroxybutan-2-one 4-phosphate-forming) | H(+) + 1-deoxy-L-glycero-tetrulose 4-phosphate + formate <=> D-ribulose 5-phosphate(2-) | intracellular | 4.1.99.12 | DDD_3521 | -
ATP:riboflavin 5'-phosphotransferase | H(+) + flavin mononucleotide + ADP <=> riboflavin + ATP | intracellular | 2.7.1.26 | DDD_0998 | -
6,7-Dimethyl-8-(1-D-ribityl)lumazine:6,7-dimethyl-8-(1-D-ribityl)lumazine 2,3-butanediyltransferase | H(+) + riboflavin + 5-amino-6-(D-ribitylamino)uracil <=> H(+) + 2 6,7-dimethyl-8-(1-D-ribityl)lumazine | intracellular | 2.5.1.9 | DDD_1231 | -
5-amino-6-(D-ribitylamino)uracil butanedionetransferase | H(+) + 6,7-dimethyl-8-(1-D-ribityl)lumazine + 2 H2O + phosphate <=> H(+) + 1-deoxy-L-glycero-tetrulose 4-phosphate + 5-amino-6-(D-ribitylamino)uracil | intracellular | 2.5.1.78, 2.5.1.9 | DDD_2443 | -
CTP:riboflavin 5'-phosphotransferase | H(+) + CDP + flavin mononucleotide <=> riboflavin + CTP(3-) | intracellular | 2.7.1.161 | DDD_0998 | -

Genes: DDD_3521, DDD_0998, DDD_3614, DDD_2443, DDD_1231